A KEGG organism pathway
Organism: Hydrogenophaga sp. PAMC20947 (Prokaryotes > Bacteria > Betaproteobacteria > Hydrogenophaga)
The steps and any description are KEGG's general ones. This genome's genes are matched to them by orthology.

## Reaction sequence 1
1) D-Glucose 1-phosphate => dTDP-glucose. dTTP + D-Glucose 1-phosphate <=> Diphosphate + dTDP-glucose (R02328, EC 2.7.7.24). Catalysed by glucose-1-phosphate thymidylyltransferase: rfbA (E5678_10000).
2) dTDP-glucose => dTDP-4-oxo-6-deoxy-D-glucose. dTDP-glucose <=> dTDP-4-oxo-6-deoxy-D-glucose + H2O (R06513, EC 4.2.1.46). Catalysed by dTDP-glucose 4,6-dehydratase: rfbB (E5678_09990).
3) dTDP-4-oxo-6-deoxy-D-glucose <=> dTDP-4-dehydro-beta-L-rhamnose (R06514, EC 5.1.3.13). Catalysed by dTDP-4-dehydrorhamnose 3,5-epimerase: rfbC (E5678_10005).
4) dTDP-4-dehydro-beta-L-rhamnose => dTDP-L-rhamnose. dTDP-L-rhamnose + NADP+ <=> dTDP-4-dehydro-beta-L-rhamnose + NADPH + H+ (R02777, EC 1.1.1.133). Catalysed by dTDP-4-dehydrorhamnose reductase: rfbD (E5678_09995).

## Further reactions
* D-Glucose 1-phosphate <=> D-Glucose 6-phosphate (R08639, EC 5.4.2.2). Catalysed by phosphoglucomutase: E5678_04820.
* 1D-myo-Inositol 3-phosphate => myo-Inositol. 1D-myo-Inositol 3-phosphate + H2O <=> myo-Inositol + Orthophosphate (R01187, EC 3.1.3.25). Catalysed by myo-inositol-1(or 4)-monophosphatase: E5678_09605.
* D-Glucose => D-Glucose 6-phosphate. ATP + D-Glucose <=> ADP + D-Glucose 6-phosphate (R00299, EC 2.7.1.2). Catalysed by glucokinase: glk (E5678_07940).

## Compounds on the reference map, across all species
D-Glucose; D-Glucose 6-phosphate; D-Glucose 1-phosphate; myo-Inositol; Streptomycin; dTDP-4-dehydro-beta-L-rhamnose; 2,4,6/3,5-Pentahydroxycyclohexanone; dTDP-glucose; Streptidine 6-phosphate; Streptomycin 6-phosphate; 1-Amino-1-deoxy-scyllo-inositol; Dihydrostreptomycin 6-phosphate; 1-Amino-1-deoxy-scyllo-inositol 4-phosphate; 1-Guanidino-1-deoxy-scyllo-inositol 4-phosphate; 1D-1-Guanidino-3-amino-1,3-dideoxy-scyllo-inositol; dTDP-L-rhamnose; dTDP-L-dihydrostreptose; 1D-myo-Inositol 3-phosphate; 1-Guanidino-1-deoxy-scyllo-inositol; 1D-1-Guanidino-1-deoxy-3-dehydro-scyllo-inositol; O-(1->4)-alpha-L-Dihydrostreptosyl-streptidine 6-phosphate; NDP-N-methyl-L-glucosamine; N1-Amidinostreptamine 6-phosphate; dTDP-4-oxo-6-deoxy-D-glucose

Name of this pathway: Streptomycin biosynthesis - Hydrogenophaga sp. PAMC20947
KEGG pathway hyc00521
Class: Metabolism > Biosynthesis of other secondary metabolites

Streptomycin is an aminocyclitol-aminoglycoside antibiotic produced by Streptomyces griseus. Streptomycin consists of aminocyclitol (streptidine), 6-deoxyhexose (streptose), and N-methyl-L-glucosamine moieties, which are formed by independent biosynthetic pathways. All of the moieties are derived from D-glucose. The streptidine moiety is synthesized via myo-inositol, which is then oxidized at C-1 and transaminated to give scyllo-inosamine. After phosphorylation, the compound is transamidinated by arginine. The same procedure is repeated at the C-3 position. The streptose moiety is made from D-glucose via a dTDP-glucose pathway. The exact biosynthetic route for the N-methyl-L-glucosamine moiety is unknown, though the biosynthetic gene cluster have been proposed.

## Modules complete in this genome
* dTDP-L-Rha biosynthesis, Glc-1P => dTDP-L-Rha (M00793)

## Related pathways
* Polyketide sugar unit biosynthesis
